One subsystem of output_orthofinder_from_ec042 (PaulineGHG/aucomana), a genome-scale metabolic model of an organism or community that the file does not name: 5 reactions and 5 genes.

1. phosphoribosylglycineamide synthetase
   glycine + 5-phospho-β-D-ribosylamine + ATP → H+ + ADP + phosphate + N1-(5-phospho-β-D-ribosyl)glycinamide  (cytosol)
   Genes: ECIAI1_4220

2. phosphoribosylglycinamide formyltransferase 2
   N1-(5-phospho-β-D-ribosyl)glycinamide + formate + ATP → H+ + N2-formyl-N1-(5-phospho-β-D-ribosyl)glycinamide + ADP + phosphate  (cytosol)
   Genes: ECIAI1_1922

3. Phosphoribosylformylglycinamidine synthase
   ATP + L-glutamine + N2-formyl-N1-(5-phospho-β-D-ribosyl)glycinamide + H2O → H+ + L-glutamate + ADP + phosphate + 2-(formamido)-N1-(5-phospho-β-D-ribosyl)acetamidine  (cytosol)
   Genes: ECIAI1_2612

4. phosphoribosylaminoimidazole synthetase
   ATP + 2-(formamido)-N1-(5-phospho-β-D-ribosyl)acetamidine → H+ + ADP + phosphate + 5-amino-1-(5-phospho-β-D-ribosyl)imidazole  (cytosol)
   Genes: ECIAI1_2551

5. amidophosphoribosyltransferase
   5-phospho-β-D-ribosylamine + L-glutamate + diphosphate ⇌ 5-phospho-α-D-ribose 1-diphosphate + L-glutamine + H2O  (cytosol)
   Genes: ECIAI1_2389

Genes: ECIAI1_2551, ECIAI1_2612, ECIAI1_1922, ECIAI1_4220, ECIAI1_2389

Subsystem: 5-aminoimidazole ribonucleotide biosynthesis II